Lactobacillus curvatus strain RI-124 (Tjmoutinho/Lactobacillus): Streptomycin biosynthesis
Organism: Latilactobacillus curvatus
7 reactions and 9 genes.
The model file names no subsystems; reactions are grouped by the subsystem or pathway that their identifiers have in BiGG, VMH, KEGG or MetaCyc, so a group may be only a fragment of its pathway.

1. dTTP:alpha-D-glucose-1-phosphate thymidylyltransferase, EC 2.7.7.24
   Glucose-1-phosphate + TTP <=> PPi + dTDPglucose  (cytosol)
   Genes: 28038__SBML_DOTSBML_DOT__peg.1155

2. dTDPglucose 4,6-hydro-lyase, EC 4.2.1.46
   dTDPglucose => H2O + dTDP-4-oxo-6-deoxy-D-glucose  (cytosol)
   Genes: 28038__SBML_DOTSBML_DOT__peg.1153 or 28038__SBML_DOTSBML_DOT__peg.1802 or 28038__SBML_DOTSBML_DOT__peg.1803

3. dTDP-4-dehydro-6-deoxy-D-glucose 3,5-epimerase, EC 5.1.3.13
   dTDP-4-oxo-6-deoxy-D-glucose <=> dTDP-4-oxo-L-rhamnose  (cytosol)
   Genes: 28038__SBML_DOTSBML_DOT__peg.1154

4. dTDP-6-deoxy-L-mannose:NADP+ 4-oxidoreductase, EC 1.1.1.133
   NADP + dTDP-rhamnose <=> NADPH + H+ + dTDP-4-oxo-L-rhamnose  (cytosol)
   Genes: 28038__SBML_DOTSBML_DOT__peg.1150 or 28038__SBML_DOTSBML_DOT__peg.1150

5. 1D-myo-Inositol 3-phosphate phosphohydrolase, EC 3.1.3.25
   H2O + Inositol 3-phosphate => Phosphate + L-Inositol  (cytosol)
   Genes: 28038__SBML_DOTSBML_DOT__peg.350

6. ATP:streptomycin 6-phosphotransferase, EC 2.7.1.72
   ATP + Streptomycin <=> ADP + Streptomycin 6-phosphate  (cytosol)
   Genes: 28038__SBML_DOTSBML_DOT__peg.181

7. ATP:D-glucose 6-phosphotransferase, EC 2.7.1.1, 2.7.1.2
   ATP + D-Glucose <=> ADP + H+ + D-glucose-6-phosphate  (cytosol)
   Genes: 28038__SBML_DOTSBML_DOT__peg.234